The Consensus Genome-Scale Metabolic Model of Yeast (hongzhonglu/digital_cell_course): Transport [c, er]
Organism: Saccharomyces cerevisiae S288C
28 reactions and 4 genes.

reaction | equation | compartment | EC | gene rule | PMID
1D-myo-inositol 1-phosphate transport | 1D-myo-inositol 1-phosphate [endoplasmic reticulum] ⇌ 1D-myo-inositol 1-phosphate [cytoplasm] | several | - | - | -
ADP transport | ADP [cytoplasm] ⇌ ADP [endoplasmic reticulum] | several | - | - | -
ATP transport | ATP [cytoplasm] ⇌ ATP [endoplasmic reticulum] | several | - | - | -
CO2 transport | CO2 [cytoplasm] ⇌ CO2 [endoplasmic reticulum] | several | - | - | -
coenzyme A transport | CoA [cytoplasm] ⇌ CoA [endoplasmic reticulum] | several | - | - | -
dolichol phosphate transport | dolichyl phosphate [cytoplasm] ⇌ dolichyl phosphate [endoplasmic reticulum] | several | - | - | -
ergosta-5,6,22,24,(28)-tetraen-3beta-ol transport | ergosta-5,7,22,24(28)-tetraen-3beta-ol [cytoplasm] ⇌ ergosta-5,7,22,24(28)-tetraen-3beta-ol [endoplasmic reticulum] | several | - | - | -
ergosterol transport | ergosterol [endoplasmic reticulum] ⇌ ergosterol [cytoplasm] | several | - | - | -
H+ diffusion | H+ [cytoplasm] ⇌ H+ [endoplasmic reticulum] | several | - | - | -
hexacosanoyl-CoA transport | hexacosanoyl-CoA [cytoplasm] ⇌ hexacosanoyl-CoA [endoplasmic reticulum] | several | - | - | -
mannan transport | mannan [cytoplasm] ⇌ mannan [endoplasmic reticulum] | several | - | - | -
NADP(+) transport | NADP(+) [cytoplasm] ⇌ NADP(+) [endoplasmic reticulum] | several | - | - | -
NADPH transport | NADPH [cytoplasm] ⇌ NADPH [endoplasmic reticulum] | several | - | - | -
O2 transport | oxygen [cytoplasm] ⇌ oxygen [endoplasmic reticulum] | several | - | - | -
palmitoyl-CoA transport | palmitoyl-CoA [cytoplasm] ⇌ palmitoyl-CoA [endoplasmic reticulum] | several | - | - | -
squalene transport | squalene [cytoplasm] ⇌ squalene [endoplasmic reticulum] | several | - | - | -
squalene-2,3-epoxide transport | (S)-2,3-epoxysqualene [endoplasmic reticulum] ⇌ (S)-2,3-epoxysqualene [cytoplasm] | several | - | - | -
tetracosanoyl-CoA transport | tetracosanoyl-CoA [cytoplasm] ⇌ tetracosanoyl-CoA [endoplasmic reticulum] | several | - | - | -
water diffusion | H2O [cytoplasm] ⇌ H2O [endoplasmic reticulum] | several | - | AQY2 [YLL052C] or AQY1 [YPR192W] | -
long-chain base transport | long-chain base backbone [endoplasmic reticulum] → long-chain base backbone [cytoplasm] | several | - | - | -
long-chain base phosphate transport | long-chain base phosphate backbone [endoplasmic reticulum] → long-chain base phosphate backbone [cytoplasm] | several | - | - | -
Manganese-transporting ATPase 1 (EC 3.6.3.-) | ATP [cytoplasm] + H2O [cytoplasm] + Mn(2+) [cytoplasm] ⇌ ADP [cytoplasm] + H+ [cytoplasm] + phosphate [cytoplasm] + Mn(2+) [endoplasmic reticulum] | several | 3.6.3.- | SPF1 [YEL031W] | -
Zinc transporter YKE4 | Zn(2+) [cytoplasm] ⇌ Zn(2+) [endoplasmic reticulum] | several | - | YKE4 [YIL023C] | -
acetate transport | acetate [cytoplasm] ⇌ acetate [endoplasmic reticulum] | several | - | - | -
O-phosphoethanolamine transport | H+ [cytoplasm] + O-phosphoethanolamine [cytoplasm] ⇌ H+ [endoplasmic reticulum] + O-phosphoethanolamine [endoplasmic reticulum] | several | - | - | -
UMP transport | UMP [cytoplasm] ⇌ UMP [endoplasmic reticulum] | several | - | - | -
glutathione transport | glutathione [cytoplasm] ⇌ glutathione [endoplasmic reticulum] | several | - | - | -
UDP-D-glucose transport | UDP-D-glucose [cytoplasm] ⇌ UDP-D-glucose [endoplasmic reticulum] | several | - | - | -